# Nitrogen cycle - Mesorhizobium japonicum MAFF 303099
KEGG pathway mlo01310
Organism: Mesorhizobium japonicum MAFF 303099 (Prokaryotes > Bacteria > Alphaproteobacteria > Mesorhizobium)
The steps and any description are KEGG's general ones. This genome's genes are matched to them by orthology.
Class: Pathway map

This map is essentially the same as map00910 Nitrogen metabolism, but an emphasis here is how chemical compounds are transformed as a biogeochemical cycle and how different microorganisms are involved in specific transformation processes represented by KEGG module M numbers. They include: nitrogen fixation of converting atmospheric nitrogen to ammonia by diazotrophs, such as Rhizobium and Klebsiella, nitrification or oxidation of ammonia to nitrite and nitrate by denitrifying bacteria, such as Nitrosospira, denitrification or reduction of nitrate ultimately to molecular nitrogen by denitrifying bacteria, such as Pseudomonas, dissimilatory nitrate reduction from nitrate to ammonia by many bacteria including Enterobacteria, and annamox or anaerobic ammonium oxidation for conversion of nitrite and ammonium ion directly to molecular nitrogen by certain Planctomycetota. In the nitrogen cycle, eukaryotes are involved only in the energy-consuming assimilatory nitrate reduction. More details of organism groups responsible for each transformation step can be viewed from Taxonomy mapping.

## Assimilatory nitrate reduction, nitrate => ammonia (module M00531, complete in this genome)
1. Nitrate => Nitrite. Nitrite + Acceptor + H2O <=> Nitrate + Reduced acceptor (R00798, EC 1.7.99.-). Catalysed by assimilatory nitrate reductase catalytic subunit: mlr2864.
2. Nitrite => Ammonia. Ammonia + 3 NAD+ + 2 H2O <=> Nitrite + 3 NADH + 3 H+ (R00787, EC 1.7.1.4). Catalysed by nitrite reductase [NAD(P)H] small subunit: mlr2863; nitrite reductase [NAD(P)H] large subunit: mlr2862. Alternatively: Ammonia + 3 NADP+ + 2 H2O <=> Nitrite + 3 NADPH + 3 H+ (R00789, EC 1.7.1.4). Catalysed by nitrite reductase [NAD(P)H] small subunit: mlr2863; nitrite reductase [NAD(P)H] large subunit: mlr2862.

## Further reactions
* Nitrogen => Ammonia. 16 ATP + Nitrogen + 8 Reduced ferredoxin + 8 H+ + 16 H2O <=> 16 Orthophosphate + 16 ADP + 8 Oxidized ferredoxin + 2 Ammonia + Hydrogen (R05185, EC 1.18.6.1). Catalysed by nitrogenase molybdenum-iron protein alpha chain: mlr5906; nitrogenase iron protein NifH: nitrogenase iron protein (mlr5905); nitrogenase molybdenum-iron protein beta chain: mlr5907.

## Modules complete in this genome
* Assimilatory nitrate reduction, nitrate => ammonia (M00531)
* Nitrogen fixation, nitrogen => ammonia (M00175)
